One subsystem of AGORA2 Escherichia coli O10K5LH4 str ATCC 23506, a genome-scale metabolic model of Escherichia coli O10K5LH4 str ATCC 23506, version 2.01: 1158 reactions (part 2 of 6).

reaction | equation | compartment | EC | gene rule | PMID
2-oxoglutarate reversible transport via symport, periplasmatic | 2-Oxoglutarate [periplasm] + H+ [periplasm] <=> 2-Oxoglutarate [cytosol] + H+ [cytosol] | several | - | - | -
L-alanyl-L-aspartate diffusion extracellular to periplasm | L-alanyl-L-aspartate [extracellular space] <=> L-alanyl-L-aspartate [periplasm] | several | - | - | -
L-alanyl-L-aspartate transport via ABC system, periplasmatic | L-alanyl-L-aspartate [periplasm] + ATP [cytosol] + H2O [cytosol] => ADP [cytosol] + L-alanyl-L-aspartate [cytosol] + H+ [cytosol] + phosphate [cytosol] | several | - | - | -
L-alanyl-L-glutamine diffusion extracellular to periplasm | L-alanyl-L-glutamine [extracellular space] <=> L-alanyl-L-glutamine [periplasm] | several | - | - | -
L-alanyl-L-glutamine transport via ABC system, periplasmatic | L-alanyl-L-glutamine [periplasm] + ATP [cytosol] + H2O [cytosol] => ADP [cytosol] + L-alanyl-L-glutamine [cytosol] + H+ [cytosol] + phosphate [cytosol] | several | - | - | -
L-alanyl-L-glutamate diffusion extracellular to periplasm | L-alanyl-L-glutamate [extracellular space] <=> L-alanyl-L-glutamate [periplasm] | several | - | - | -
L-alanyl-L-glutamate transport via ABC system, periplasmatic | L-alanyl-L-glutamate [periplasm] + ATP [cytosol] + H2O [cytosol] => ADP [cytosol] + L-alanyl-L-glutamate [cytosol] + H+ [cytosol] + phosphate [cytosol] | several | - | - | -
L-alanylglycine diffusion extracellular to periplasm | L-alanylglycine [extracellular space] <=> L-alanylglycine [periplasm] | several | - | - | -
L-alanylglycine transport via ABC system, periplasmatic | L-alanylglycine [periplasm] + ATP [cytosol] + H2O [cytosol] => ADP [cytosol] + L-alanylglycine [cytosol] + H+ [cytosol] + phosphate [cytosol] | several | - | - | -
L-alanyl-L-histidine diffusion extracellular to periplasm | L-alanyl-L-histidine [extracellular space] <=> L-alanyl-L-histidine [periplasm] | several | - | - | -
L-alanyl-L-histidine transport via ABC system, periplasmatic | L-alanyl-L-histidine [periplasm] + ATP [cytosol] + H2O [cytosol] => ADP [cytosol] + L-alanyl-L-histidine [cytosol] + H+ [cytosol] + phosphate [cytosol] | several | - | - | -
L-alanyl-L-leucine diffusion extracellular to periplasm | L-alanyl-L-leucine [extracellular space] <=> L-alanyl-L-leucine [periplasm] | several | - | - | -
L-alanyl-L-leucine transport via ABC system, periplasmatic | L-alanyl-L-leucine [periplasm] + ATP [cytosol] + H2O [cytosol] => ADP [cytosol] + L-alanyl-L-leucine [cytosol] + H+ [cytosol] + phosphate [cytosol] | several | - | - | -
L-alanyl-L-threonine diffusion extracellular to periplasm | L-alanyl-L-threonine [extracellular space] <=> L-alanyl-L-threonine [periplasm] | several | - | - | -
L-alanyl-L-threonine transport via ABC system, periplasmatic | L-alanyl-L-threonine [periplasm] + ATP [cytosol] + H2O [cytosol] => ADP [cytosol] + L-alanyl-L-threonine [cytosol] + H+ [cytosol] + phosphate [cytosol] | several | - | - | -
D-alanine diffusion extracellular to periplasm | D-alanine [extracellular space] <=> D-alanine [periplasm] | several | - | - | -
D-Alanine Transport via Proton Symport, periplasmatic | D-alanine [periplasm] + H+ [periplasm] <=> D-alanine [cytosol] + H+ [cytosol] | several | - | - | -
L-alanine diffusion extracellular to periplasm | L-alanine [extracellular space] <=> L-alanine [periplasm] | several | - | - | -
Transport of Alanine via Pat4, periplasmatic | L-alanine [periplasm] <=> L-alanine [cytosol] | several | - | - | -
L-alanine transport in via proton symport, periplasmatic | L-alanine [periplasm] + H+ [periplasm] => L-alanine [cytosol] + H+ [cytosol] | several | - | - | -
Allantoin diffusion extracellular to periplasm | Allantoin [extracellular space] <=> Allantoin [periplasm] | several | - | - | -
Allatoin transport in via proton symport, periplasmatic | Allantoin [periplasm] + H+ [periplasm] <=> Allantoin [cytosol] + H+ [cytosol] | several | - | - | -
4-Hydroxyalprazolam Glucuronide diffusion extracellular to periplasm | 4-Hydroxyalprazolam Glucuronide [extracellular space] <=> 4-Hydroxyalprazolam Glucuronide [periplasm] | several | - | - | -
Glucuronate transport in via proton symport 4-Hydroxyalprazolam Glucuronide, periplasmatic | 4-Hydroxyalprazolam Glucuronide [periplasm] + H+ [periplasm] => 4-Hydroxyalprazolam Glucuronide [cytosol] + H+ [cytosol] | several | - | - | -
beta-glucuronidase reaction product export 4-Hydroxyalprazolam, periplasmatic | 4-Hydroxyalprazolam [cytosol] => 4-Hydroxyalprazolam [periplasm] | several | - | - | -
4-Hydroxyalprazolam diffusion extracellular to periplasm | 4-Hydroxyalprazolam [extracellular space] <=> 4-Hydroxyalprazolam [periplasm] | several | - | - | -
Alpha-Hydroxyalprazolam Glucuronide diffusion extracellular to periplasm | Alpha-Hydroxyalprazolam Glucuronide [extracellular space] <=> Alpha-Hydroxyalprazolam Glucuronide [periplasm] | several | - | - | -
Glucuronate transport in via proton symport Alpha-Hydroxyalprazolam Glucuronide, periplasmatic | Alpha-Hydroxyalprazolam Glucuronide [periplasm] + H+ [periplasm] => Alpha-Hydroxyalprazolam Glucuronide [cytosol] + H+ [cytosol] | several | - | - | -
beta-glucuronidase reaction product export Alpha-Hydroxyalprazolam, periplasmatic | Alpha-Hydroxyalprazolam [cytosol] => Alpha-Hydroxyalprazolam [periplasm] | several | - | - | -
Alpha-Hydroxyalprazolam diffusion extracellular to periplasm | Alpha-Hydroxyalprazolam [extracellular space] <=> Alpha-Hydroxyalprazolam [periplasm] | several | - | - | -
Desmethylalfentanil Glucuronide (AM14 Glucuronide) diffusion extracellular to periplasm | Desmethylalfentanil Glucuronide (AM14 Glucuronide) [extracellular space] <=> Desmethylalfentanil Glucuronide (AM14 Glucuronide) [periplasm] | several | - | - | -
Glucuronate transport in via proton symport Desmethylalfentanil Glucuronide (AM14 Glucuronide), periplasmatic | Desmethylalfentanil Glucuronide (AM14 Glucuronide) [periplasm] + H+ [periplasm] => Desmethylalfentanil Glucuronide (AM14 Glucuronide) [cytosol] + H+ [cytosol] | several | - | - | -
beta-glucuronidase reaction product export Desmethylalfentanil (AM14), periplasmatic | Desmethylalfentanil (AM14) [cytosol] => Desmethylalfentanil (AM14) [periplasm] | several | - | - | -
Desmethylalfentanil (AM14) diffusion extracellular to periplasm | Desmethylalfentanil (AM14) [extracellular space] <=> Desmethylalfentanil (AM14) [periplasm] | several | - | - | -
beta-glucuronidase reaction product export AM1c (cyclosporine), periplasmatic | AM1c (cyclosporine) [cytosol] => AM1c (cyclosporine) [periplasm] | several | - | - | -
AM1c (cyclosporine) diffusion extracellular to periplasm | AM1c (cyclosporine) [extracellular space] <=> AM1c (cyclosporine) [periplasm] | several | - | - | -
AM1c-glucuronide (cyclosporine) diffusion extracellular to periplasm | AM1c-glucuronide (cyclosporine) [extracellular space] <=> AM1c-glucuronide (cyclosporine) [periplasm] | several | - | - | -
Glucuronate transport in via proton symport AM1c-glucuronide (cyclosporine), periplasmatic | AM1c-glucuronide (cyclosporine) [periplasm] + H+ [periplasm] => AM1c-glucuronide (cyclosporine) [cytosol] + H+ [cytosol] | several | - | - | -
N-(4-Hydroxyphenyl)Propanamide Glucuronide (AM5 Glucuronide) diffusion extracellular to periplasm | N-(4-Hydroxyphenyl)Propanamide Glucuronide (AM5 Glucuronide) [extracellular space] <=> N-(4-Hydroxyphenyl)Propanamide Glucuronide (AM5 Glucuronide) [periplasm] | several | - | - | -
Glucuronate transport in via proton symport N-(4-Hydroxyphenyl)Propanamide Glucuronide (AM5 Glucuronide), periplasmatic | N-(4-Hydroxyphenyl)Propanamide Glucuronide (AM5 Glucuronide) [periplasm] + H+ [periplasm] => N-(4-Hydroxyphenyl)Propanamide Glucuronide (AM5 Glucuronide) [cytosol] + H+ [cytosol] | several | - | - | -
beta-glucuronidase reaction product export N-(4-Hydroxyphenyl)Propanamide (AM5), periplasmatic | N-(4-Hydroxyphenyl)Propanamide (AM5) [cytosol] => N-(4-Hydroxyphenyl)Propanamide (AM5) [periplasm] | several | - | - | -
N-(4-Hydroxyphenyl)Propanamide (AM5) diffusion extracellular to periplasm | N-(4-Hydroxyphenyl)Propanamide (AM5) [extracellular space] <=> N-(4-Hydroxyphenyl)Propanamide (AM5) [periplasm] | several | - | - | -
Desmethylnoralfentanil Glucuronide (AM6 Glucuronide) diffusion extracellular to periplasm | Desmethylnoralfentanil Glucuronide (AM6 Glucuronide) [extracellular space] <=> Desmethylnoralfentanil Glucuronide (AM6 Glucuronide) [periplasm] | several | - | - | -
Glucuronate transport in via proton symport Desmethylnoralfentanil Glucuronide (AM6 Glucuronide), periplasmatic | Desmethylnoralfentanil Glucuronide (AM6 Glucuronide) [periplasm] + H+ [periplasm] => Desmethylnoralfentanil Glucuronide (AM6 Glucuronide) [cytosol] + H+ [cytosol] | several | - | - | -
beta-glucuronidase reaction product export Desmethylnoralfentanil (AM6), periplasmatic | Desmethylnoralfentanil (AM6) [cytosol] => Desmethylnoralfentanil (AM6) [periplasm] | several | - | - | -
Desmethylnoralfentanil (AM6) diffusion extracellular to periplasm | Desmethylnoralfentanil (AM6) [extracellular space] <=> Desmethylnoralfentanil (AM6) [periplasm] | several | - | - | -
Carboxylamiodarone Glucuronide (M19) diffusion extracellular to periplasm | Carboxylamiodarone Glucuronide (M19) [extracellular space] <=> Carboxylamiodarone Glucuronide (M19) [periplasm] | several | - | - | -
Glucuronate transport in via proton symport Carboxylamiodarone Glucuronide (M19), periplasmatic | Carboxylamiodarone Glucuronide (M19) [periplasm] + H+ [periplasm] => Carboxylamiodarone Glucuronide (M19) [cytosol] + H+ [cytosol] | several | - | - | -
beta-glucuronidase reaction product export Carboxylamiodarone (M12), periplasmatic | Carboxylamiodarone (M12) [cytosol] => Carboxylamiodarone (M12) [periplasm] | several | - | - | -
Carboxylamiodarone (M12) diffusion extracellular to periplasm | Carboxylamiodarone (M12) [extracellular space] <=> Carboxylamiodarone (M12) [periplasm] | several | - | - | -
Amiodarone Glucuronide (M16) diffusion extracellular to periplasm | Amiodarone Glucuronide (M16) [extracellular space] <=> Amiodarone Glucuronide (M16) [periplasm] | several | - | - | -
Glucuronate transport in via proton symport Amiodarone Glucuronide (M16), periplasmatic | Amiodarone Glucuronide (M16) [periplasm] + H+ [periplasm] => Amiodarone Glucuronide (M16) [cytosol] + H+ [cytosol] | several | - | - | -
beta-glucuronidase reaction product export Amiodarone, periplasmatic | Amiodarone [cytosol] => Amiodarone [periplasm] | several | - | - | -
Amiodarone diffusion extracellular to periplasm | Amiodarone [extracellular space] <=> Amiodarone [periplasm] | several | - | - | -
Amantadine M6 Glucuronide diffusion extracellular to periplasm | Amantadine M6 Glucuronide [extracellular space] <=> Amantadine M6 Glucuronide [periplasm] | several | - | - | -
Glucuronate transport in via proton symport Amantadine M6 Glucuronide, periplasmatic | Amantadine M6 Glucuronide [periplasm] + H+ [periplasm] => Amantadine M6 Glucuronide [cytosol] + H+ [cytosol] | several | - | - | -
beta-glucuronidase reaction product export Oxidation Product Of M3 M6, periplasmatic | Oxidation Product Of M3 M6 [cytosol] => Oxidation Product Of M3 M6 [periplasm] | several | - | - | -
Oxidation Product Of M3 M6 diffusion extracellular to periplasm | Oxidation Product Of M3 M6 [extracellular space] <=> Oxidation Product Of M3 M6 [periplasm] | several | - | - | -
4-Aminobenzoylglycine Glucuronide diffusion extracellular to periplasm | 4-Aminobenzoylglycine Glucuronide [extracellular space] <=> 4-Aminobenzoylglycine Glucuronide [periplasm] | several | - | - | -
Glucuronate transport in via proton symport 4-Aminobenzoylglycine Glucuronide, periplasmatic | 4-Aminobenzoylglycine Glucuronide [periplasm] + H+ [periplasm] => 4-Aminobenzoylglycine Glucuronide [cytosol] + H+ [cytosol] | several | - | - | -
beta-glucuronidase reaction product export 4-Aminobenzoylglycine, periplasmatic | 4-Aminobenzoylglycine [cytosol] => 4-Aminobenzoylglycine [periplasm] | several | - | - | -
4-Aminobenzoylglycine diffusion extracellular to periplasm | 4-Aminobenzoylglycine [extracellular space] <=> 4-Aminobenzoylglycine [periplasm] | several | - | - | -
7-Amino Nitrozepam diffusion extracellular to periplasm | 7-Amino Nitrozepam [extracellular space] <=> 7-Amino Nitrozepam [periplasm] | several | - | - | -
L-arabinose diffusion extracellular to periplasm | L-arabinose [extracellular space] <=> L-arabinose [periplasm] | several | - | - | -
L-arabinose transport via ABC system, periplasmatic | L-arabinose [periplasm] + ATP [cytosol] + H2O [cytosol] => ADP [cytosol] + L-arabinose [cytosol] + H+ [cytosol] + phosphate [cytosol] | several | 3.6.3.17 | - | -
L-arabinose transport via proton symport, periplasmatic | L-arabinose [periplasm] + H+ [periplasm] <=> L-arabinose [cytosol] + H+ [cytosol] | several | - | - | -
Arbutin diffusion extracellular to periplasm | Arbutin [extracellular space] <=> Arbutin [periplasm] | several | - | - | -
arbutin transport via PEP:Pyr PTS, periplasmatic | Arbutin [periplasm] + Phosphoenolpyruvate [cytosol] => Arbutin 6-phosphate [cytosol] + Pyruvate [cytosol] | several | - | - | -
L-arginine diffusion extracellular to periplasm | L-arginine [extracellular space] <=> L-arginine [periplasm] | several | - | - | -
Y+Lat2 Utilized Transport, periplasmatic | L-arginine [periplasm] + Ornithine [cytosol] <=> L-arginine [cytosol] + Ornithine [periplasm] | several | - | - | -
ornithine transport via ABC system, periplasmatic | ATP [cytosol] + H2O [cytosol] + Ornithine [periplasm] => ADP [cytosol] + H+ [cytosol] + Ornithine [cytosol] + phosphate [cytosol] | several | 3.6.3.21 | - | -
putrescine/ornithine antiporter, periplasmatic | Ornithine [cytosol] + Putrescine [periplasm] <=> Ornithine [periplasm] + Putrescine [cytosol] | several | - | - | -
Ornithine diffusion extracellular to periplasm | Ornithine [extracellular space] <=> Ornithine [periplasm] | several | - | - | -
putrescine excretion (cytosol to extracellular), periplasmatic | Putrescine [cytosol] => Putrescine [periplasm] | several | - | - | -
Putrescine-ABC transport, periplasmatic | ATP [cytosol] + H2O [cytosol] + Putrescine [periplasm] => ADP [cytosol] + H+ [cytosol] + phosphate [cytosol] + Putrescine [cytosol] | several | 3.6.3.31 | - | -
putrescine transport in via proton symport, periplasmatic | H+ [periplasm] + Putrescine [periplasm] => H+ [cytosol] + Putrescine [cytosol] | several | - | - | -
Putrescine diffusion extracellular to periplasm | Putrescine [extracellular space] <=> Putrescine [periplasm] | several | - | - | -
L-asparagine diffusion extracellular to periplasm | L-asparagine [extracellular space] <=> L-asparagine [periplasm] | several | - | - | -
L-asparagine reversible transport via proton symport, periplasmatic | L-asparagine [periplasm] + H+ [periplasm] <=> L-asparagine [cytosol] + H+ [cytosol] | several | - | - | -
arsenite diffusion extracellular to periplasm | arsenite [extracellular space] <=> arsenite [periplasm] | several | - | - | -
arsenite transport via diffusion, periplasmatic | arsenite [periplasm] <=> arsenite [cytosol] | several | - | - | -
arsenate diffusion extracellular to periplasm | arsenate [extracellular space] <=> arsenate [periplasm] | several | - | - | -
Arsenate transport via permease, periplasmatic | arsenate [periplasm] <=> arsenate [cytosol] | several | - | - | -
L-aspartate diffusion extracellular to periplasm | L-aspartate [extracellular space] <=> L-aspartate [periplasm] | several | - | - | -
L-aspartate transport via ABC system, periplasmatic | L-aspartate [periplasm] + ATP [cytosol] + H2O [cytosol] => ADP [cytosol] + L-aspartate [cytosol] + H+ [cytosol] + phosphate [cytosol] | several | 3.6.3.21 | - | -
Aspartate transport via proton symport (2 H) irreversible, periplasmatic | L-aspartate [periplasm] + 2 H+ [periplasm] => L-aspartate [cytosol] + 2 H+ [cytosol] | several | - | - | -
L-asparate transport via proton symport (3 H), periplasmatic | L-aspartate [periplasm] + 3 H+ [periplasm] => L-aspartate [cytosol] + 3 H+ [cytosol] | several | - | - | -
beta-glucuronidase reaction product export atorvastatin-acid, periplasmatic | atorvastatin-acid [cytosol] => atorvastatin-acid [periplasm] | several | - | - | -
atorvastatin-acid diffusion extracellular to periplasm | atorvastatin-acid [extracellular space] <=> atorvastatin-acid [periplasm] | several | - | - | -
atorvastatin-acyl-glucuronide / G2 diffusion extracellular to periplasm | atorvastatin-acyl-glucuronide / G2 [extracellular space] <=> atorvastatin-acyl-glucuronide / G2 [periplasm] | several | - | - | -
Glucuronate transport in via proton symport atorvastatin-acyl-glucuronide / G2, periplasmatic | atorvastatin-acyl-glucuronide / G2 [periplasm] + H+ [periplasm] => atorvastatin-acyl-glucuronide / G2 [cytosol] + H+ [cytosol] | several | - | - | -
atorvastatin-ether-glucuronide -G1 diffusion extracellular to periplasm | atorvastatin-ether-glucuronide -G1 [extracellular space] <=> atorvastatin-ether-glucuronide -G1 [periplasm] | several | - | - | -
Glucuronate transport in via proton symport atorvastatin-ether-glucuronide -G1, periplasmatic | atorvastatin-ether-glucuronide -G1 [periplasm] + H+ [periplasm] => atorvastatin-ether-glucuronide -G1 [cytosol] + H+ [cytosol] | several | - | - | -
atorvastatin-lactone-ether-glucuronide / G3 diffusion extracellular to periplasm | atorvastatin-lactone-ether-glucuronide / G3 [extracellular space] <=> atorvastatin-lactone-ether-glucuronide / G3 [periplasm] | several | - | - | -
Glucuronate transport in via proton symport atorvastatin-lactone-ether-glucuronide / G3, periplasmatic | atorvastatin-lactone-ether-glucuronide / G3 [periplasm] + H+ [periplasm] => atorvastatin-lactone-ether-glucuronide / G3 [cytosol] + H+ [cytosol] | several | - | - | -
beta-glucuronidase reaction product export atorvastatin-lactone, periplasmatic | atorvastatin-lactone [cytosol] => atorvastatin-lactone [periplasm] | several | - | - | -
atorvastatin-lactone diffusion extracellular to periplasm | atorvastatin-lactone [extracellular space] <=> atorvastatin-lactone [periplasm] | several | - | - | -
Bis-(P-Hydroxy-Phenyl)-Pyridyl-2-Methane Glucuronide diffusion extracellular to periplasm | Bis-(P-Hydroxy-Phenyl)-Pyridyl-2-Methane Glucuronide [extracellular space] <=> Bis-(P-Hydroxy-Phenyl)-Pyridyl-2-Methane Glucuronide [periplasm] | several | - | - | -
Glucuronate transport in via proton symport Bis-(P-Hydroxy-Phenyl)-Pyridyl-2-Methane Glucuronide, periplasmatic | Bis-(P-Hydroxy-Phenyl)-Pyridyl-2-Methane Glucuronide [periplasm] + H+ [periplasm] => Bis-(P-Hydroxy-Phenyl)-Pyridyl-2-Methane Glucuronide [cytosol] + H+ [cytosol] | several | - | - | -
beta-glucuronidase reaction product export (Bis-(P-Hydroxyphenyl)-Pyridyl-2-Methane, periplasmatic | (Bis-(P-Hydroxyphenyl)-Pyridyl-2-Methane [cytosol] => (Bis-(P-Hydroxyphenyl)-Pyridyl-2-Methane [periplasm] | several | - | - | -
(Bis-(P-Hydroxyphenyl)-Pyridyl-2-Methane diffusion extracellular to periplasm | (Bis-(P-Hydroxyphenyl)-Pyridyl-2-Methane [extracellular space] <=> (Bis-(P-Hydroxyphenyl)-Pyridyl-2-Methane [periplasm] | several | - | - | -
beta-glucuronidase reaction product export BILR 355, periplasmatic | BILR 355 [cytosol] => BILR 355 [periplasm] | several | - | - | -
BILR 355 diffusion extracellular to periplasm | BILR 355 [extracellular space] <=> BILR 355 [periplasm] | several | - | - | -
BILR M10 diffusion extracellular to periplasm | BILR M10 [extracellular space] <=> BILR M10 [periplasm] | several | - | - | -
Glucuronate transport in via proton symport BILR M10, periplasmatic | BILR M10 [periplasm] + H+ [periplasm] => BILR M10 [cytosol] + H+ [cytosol] | several | - | - | -
BILR M12 diffusion extracellular to periplasm | BILR M12 [extracellular space] <=> BILR M12 [periplasm] | several | - | - | -
Glucuronate transport in via proton symport BILR M12, periplasmatic | BILR M12 [periplasm] + H+ [periplasm] => BILR M12 [cytosol] + H+ [cytosol] | several | - | - | -
beta-glucuronidase reaction product export BILR M14, periplasmatic | BILR M14 [cytosol] => BILR M14 [periplasm] | several | - | - | -
BILR M14 diffusion extracellular to periplasm | BILR M14 [extracellular space] <=> BILR M14 [periplasm] | several | - | - | -
BILR M15 diffusion extracellular to periplasm | BILR M15 [extracellular space] <=> BILR M15 [periplasm] | several | - | - | -
Glucuronate transport in via proton symport BILR M15, periplasmatic | BILR M15 [periplasm] + H+ [periplasm] => BILR M15 [cytosol] + H+ [cytosol] | several | - | - | -
BILR M16 diffusion extracellular to periplasm | BILR M16 [extracellular space] <=> BILR M16 [periplasm] | several | - | - | -
Glucuronate transport in via proton symport BILR M16, periplasmatic | BILR M16 [periplasm] + H+ [periplasm] => BILR M16 [cytosol] + H+ [cytosol] | several | - | - | -
beta-glucuronidase reaction product export BILR M7, periplasmatic | BILR M7 [cytosol] => BILR M7 [periplasm] | several | - | - | -
BILR M7 diffusion extracellular to periplasm | BILR M7 [extracellular space] <=> BILR M7 [periplasm] | several | - | - | -
Bosentan Glucuronide diffusion extracellular to periplasm | Bosentan Glucuronide [extracellular space] <=> Bosentan Glucuronide [periplasm] | several | - | - | -
Glucuronate transport in via proton symport Bosentan Glucuronide, periplasmatic | Bosentan Glucuronide [periplasm] + H+ [periplasm] => Bosentan Glucuronide [cytosol] + H+ [cytosol] | several | - | - | -
beta-glucuronidase reaction product export Bosentan, periplasmatic | Bosentan [cytosol] => Bosentan [periplasm] | several | - | - | -
Bosentan diffusion extracellular to periplasm | Bosentan [extracellular space] <=> Bosentan [periplasm] | several | - | - | -
Biotin diffusion extracellular to periplasm | Biotin [extracellular space] <=> Biotin [periplasm] | several | - | - | -
Biotin uptake via permease (reversible), periplasmatic | Biotin [periplasm] <=> Biotin [cytosol] | several | - | - | -
butanesulfonate diffusion extracellular to periplasm | butanesulfonate [extracellular space] <=> butanesulfonate [periplasm] | several | - | - | -
butanesulfonate transport via ABC system, periplasmatic | ATP [cytosol] + butanesulfonate [periplasm] + H2O [cytosol] => ADP [cytosol] + butanesulfonate [cytosol] + H+ [cytosol] + phosphate [cytosol] | several | - | - | -
butyrate diffusion extracellular to periplasm | Butyrate [extracellular space] <=> Butyrate [periplasm] | several | - | - | -
Butyrate Transport via Proton Symport, Reversible, periplasmatic | Butyrate [periplasm] + H+ [periplasm] <=> Butyrate [cytosol] + H+ [cytosol] | several | - | - | -
Benzamide transport via proton symport, periplasm | Benzamide [periplasm] + H+ [periplasm] <=> Benzamide [cytosol] + H+ [cytosol] | several | - | - | -
Benzoic Acid Glucuronide diffusion extracellular to periplasm | Benzoic Acid Glucuronide [extracellular space] <=> Benzoic Acid Glucuronide [periplasm] | several | - | - | -
Glucuronate transport in via proton symport Benzoic Acid Glucuronide, periplasmatic | Benzoic Acid Glucuronide [periplasm] + H+ [periplasm] => Benzoic Acid Glucuronide [cytosol] + H+ [cytosol] | several | - | - | -
beta-glucuronidase reaction product export Benzoate, periplasmatic | benzoate [cytosol] => benzoate [periplasm] | several | - | - | -
benzoate diffusion extracellular to periplasm | benzoate [extracellular space] <=> benzoate [periplasm] | several | - | - | -
chenodeoxycholate diffusion extracellular to periplasm | chenodeoxycholate [extracellular space] <=> chenodeoxycholate [periplasm] | several | - | - | -
Bile acid transport, chenodeoxycholate, periplasmatic | chenodeoxycholate [periplasm] + H+ [periplasm] <=> chenodeoxycholate [cytosol] + H+ [cytosol] | several | - | - | -
calcium(2+) diffusion extracellular to periplasm | calcium(2+) [extracellular space] <=> calcium(2+) [periplasm] | several | 3.6.3.8 | - | -
Calcium transport via proton antiport, irreversible, periplasmatic | calcium(2+) [periplasm] + H+ [cytosol] => calcium(2+) [cytosol] + H+ [periplasm] | several | - | - | -
S-carboxy ibuprofen glucuronide diffusion extracellular to periplasm | S-carboxy ibuprofen glucuronide [extracellular space] <=> S-carboxy ibuprofen glucuronide [periplasm] | several | - | - | -
Glucuronate transport in via proton symport (in),S-carboxy ibuprofen glucuronide, periplasmatic | S-carboxy ibuprofen glucuronide [periplasm] + H+ [periplasm] => S-carboxy ibuprofen glucuronide [cytosol] + H+ [cytosol] | several | - | - | -
beta-glucuronidase reaction product export,S-carboxy ibuprofen, periplasmatic | S-carboxy ibuprofen [cytosol] => S-carboxy ibuprofen [periplasm] | several | - | - | -
S-carboxy ibuprofen diffusion extracellular to periplasm | S-carboxy ibuprofen [extracellular space] <=> S-carboxy ibuprofen [periplasm] | several | - | - | -
Cob(I)alamin diffusion extracellular to periplasm | Cob(I)alamin [extracellular space] <=> Cob(I)alamin [periplasm] | several | - | - | -
Cob(1)alamin transport via ABC system, periplasmatic | ATP [cytosol] + Cob(I)alamin [periplasm] + H2O [cytosol] => ADP [cytosol] + Cob(I)alamin [cytosol] + H+ [cytosol] + phosphate [cytosol] | several | 3.6.3.33 | - | -
Cobalamin secretion, periplasmatic | Cob(I)alamin [cytosol] => Cob(I)alamin [periplasm] | several | - | - | -
Cob(II)alamin diffusion extracellular to periplasm | Cob(II)alamin [extracellular space] <=> Cob(II)alamin [periplasm] | several | - | - | -
Cob(II)alamin transport via ABC system, periplasmatic | ATP [cytosol] + Cob(II)alamin [periplasm] + H2O [cytosol] => ADP [cytosol] + Cob(II)alamin [cytosol] + H+ [cytosol] + phosphate [cytosol] | several | - | - | -
Carbamazepine Glucuronide diffusion extracellular to periplasm | Carbamazepine Glucuronide [extracellular space] <=> Carbamazepine Glucuronide [periplasm] | several | - | - | -
Glucuronate transport in via proton symport Carbamazepine Glucuronide, periplasmatic | Carbamazepine Glucuronide [periplasm] + H+ [periplasm] => Carbamazepine Glucuronide [cytosol] + H+ [cytosol] | several | - | - | -
beta-glucuronidase reaction product export Carbamazepine, periplasmatic | Carbamazepine [cytosol] => Carbamazepine [periplasm] | several | - | - | -
Carbamazepine diffusion extracellular to periplasm | Carbamazepine [extracellular space] <=> Carbamazepine [periplasm] | several | - | - | -
cadmium transport out via ABC system, periplasmatic | ATP [cytosol] + Cadmium [cytosol] + H2O [cytosol] => ADP [cytosol] + Cadmium [periplasm] + H+ [cytosol] + phosphate [cytosol] | several | - | - | -
Cadmium diffusion extracellular to periplasm | Cadmium [extracellular space] <=> Cadmium [periplasm] | several | - | - | -
CD6168 Glucuronide diffusion extracellular to periplasm | CD6168 Glucuronide [extracellular space] <=> CD6168 Glucuronide [periplasm] | several | - | - | -
Glucuronate transport in via proton symport CD6168 Glucuronide, periplasmatic | CD6168 Glucuronide [periplasm] + H+ [periplasm] => CD6168 Glucuronide [cytosol] + H+ [cytosol] | several | - | - | -
beta-glucuronidase reaction product export CD6168, periplasmatic | CD6168 [cytosol] => CD6168 [periplasm] | several | - | - | -
CD6168 diffusion extracellular to periplasm | CD6168 [extracellular space] <=> CD6168 [periplasm] | several | - | - | -
L-cysteinylglycine diffusion extracellular to periplasm | L-cysteinylglycine [extracellular space] <=> L-cysteinylglycine [periplasm] | several | - | - | -
L-cysteinylglycine transport via ABC system, periplasmatic | ATP [cytosol] + L-cysteinylglycine [periplasm] + H2O [cytosol] => ADP [cytosol] + L-cysteinylglycine [cytosol] + H+ [cytosol] + phosphate [cytosol] | several | - | - | -
Chloramphenicol 3-Glucuronide diffusion extracellular to periplasm | Chloramphenicol 3-Glucuronide [extracellular space] <=> Chloramphenicol 3-Glucuronide [periplasm] | several | - | - | -
Glucuronate transport in via proton symport Chloramphenicol 3-Glucuronide, periplasmatic | Chloramphenicol 3-Glucuronide [periplasm] + H+ [periplasm] => Chloramphenicol 3-Glucuronide [cytosol] + H+ [cytosol] | several | - | - | -
beta-glucuronidase reaction product export Chloramphenicol, periplasmatic | Chloramphenicol [cytosol] => Chloramphenicol [periplasm] | several | - | - | -
Chloramphenicol diffusion extracellular to periplasm | Chloramphenicol [extracellular space] <=> Chloramphenicol [periplasm] | several | - | - | -
Cholate diffusion extracellular to periplasm | Cholate [extracellular space] <=> Cholate [periplasm] | several | - | - | -
Bile acid transport, cholate, periplasmatic | Cholate [periplasm] + H+ [periplasm] <=> Cholate [cytosol] + H+ [cytosol] | several | - | - | -
Choline diffusion extracellular to periplasm | Choline [extracellular space] <=> Choline [periplasm] | several | - | - | -
choline transport via proton symport, reversible, periplasmatic | Choline [periplasm] + H+ [periplasm] <=> Choline [cytosol] + H+ [cytosol] | several | - | - | -
Citrate diffusion extracellular to periplasm | Citrate [extracellular space] <=> Citrate [periplasm] | several | - | - | -
Citrate transport via succinate antiport, periplasmatic | Citrate [periplasm] + Succinate [cytosol] <=> Citrate [cytosol] + Succinate [periplasm] | several | - | - | -
succinate transport via proton symport (2 H), periplasmatic | 2 H+ [periplasm] + Succinate [periplasm] => 2 H+ [cytosol] + Succinate [cytosol] | several | - | - | -
Succinate transport via diffusion, periplasmatic | Succinate [cytosol] <=> Succinate [periplasm] | several | - | - | -
Succintate transport via proton symport (3 H), periplasmatic | 3 H+ [periplasm] + Succinate [periplasm] => 3 H+ [cytosol] + Succinate [cytosol] | several | - | - | -
Succinate diffusion extracellular to periplasm | Succinate [extracellular space] <=> Succinate [periplasm] | several | - | - | -
iron (III) dicitrate transport via ABC system, periplasmatic | ATP [cytosol] + 2 Citrate [periplasm] + Fe3+ [periplasm] + H2O [cytosol] => ADP [cytosol] + 2 Citrate [cytosol] + Fe3+ [cytosol] + H+ [cytosol] + phosphate [cytosol] | several | - | - | -
Carboxycelecoxib Glucuronide diffusion extracellular to periplasm | Carboxycelecoxib Glucuronide [extracellular space] <=> Carboxycelecoxib Glucuronide [periplasm] | several | - | - | -
Glucuronate transport in via proton symport Carboxycelecoxib Glucuronide, periplasmatic | Carboxycelecoxib Glucuronide [periplasm] + H+ [periplasm] => Carboxycelecoxib Glucuronide [cytosol] + H+ [cytosol] | several | - | - | -
beta-glucuronidase reaction product export Carboxycelecoxib, periplasmatic | Carboxycelecoxib [cytosol] => Carboxycelecoxib [periplasm] | several | - | - | -
Carboxycelecoxib diffusion extracellular to periplasm | Carboxycelecoxib [extracellular space] <=> Carboxycelecoxib [periplasm] | several | - | - | -
Celecoxib Glucuronide diffusion extracellular to periplasm | Celecoxib Glucuronide [extracellular space] <=> Celecoxib Glucuronide [periplasm] | several | - | - | -
Glucuronate transport in via proton symport Celecoxib Glucuronide, periplasmatic | Celecoxib Glucuronide [periplasm] + H+ [periplasm] => Celecoxib Glucuronide [cytosol] + H+ [cytosol] | several | - | - | -
beta-glucuronidase reaction product export Celecoxib, periplasmatic | Celecoxib [cytosol] => Celecoxib [periplasm] | several | - | - | -
Celecoxib diffusion extracellular to periplasm | Celecoxib [extracellular space] <=> Celecoxib [periplasm] | several | - | - | -
beta-glucuronidase reaction product export Clopidogrel Carboxylic Acid, periplasmatic | Clopidogrel Carboxylic Acid [cytosol] => Clopidogrel Carboxylic Acid [periplasm] | several | - | - | -
Clopidogrel Carboxylic Acid diffusion extracellular to periplasm | Clopidogrel Carboxylic Acid [extracellular space] <=> Clopidogrel Carboxylic Acid [periplasm] | several | - | - | -
Clopidogrel Acyl-Beta-D-Glucuronide diffusion extracellular to periplasm | Clopidogrel Acyl-Beta-D-Glucuronide [extracellular space] <=> Clopidogrel Acyl-Beta-D-Glucuronide [periplasm] | several | - | - | -
Glucuronate transport in via proton symport Clopidogrel Acyl-Beta-D-Glucuronide, periplasmatic | Clopidogrel Acyl-Beta-D-Glucuronide [periplasm] + H+ [periplasm] => Clopidogrel Acyl-Beta-D-Glucuronide [cytosol] + H+ [cytosol] | several | - | - | -
Chloride diffusion extracellular to periplasm | Chloride [extracellular space] <=> Chloride [periplasm] | several | - | - | -
Major Facilitator(MFS) TCDB:2.A.1.14.6, periplasmatic | Chloride [periplasm] <=> Chloride [cytosol] | several | - | - | -
carbon dioxide diffusion extracellular to periplasm | CO2 [extracellular space] <=> CO2 [periplasm] | several | - | - | -
CO2 Transporter via Diffusion, periplasmatic | CO2 [periplasm] <=> CO2 [cytosol] | several | - | - | -
Co2+ diffusion extracellular to periplasm | Co2+ [extracellular space] <=> Co2+ [periplasm] | several | - | - | -
cobalt transport in/out via permease (no H+), periplasmatic | Co2+ [cytosol] <=> Co2+ [periplasm] | several | - | - | -
L-Carnitine diffusion extracellular to periplasm | L-Carnitine [extracellular space] <=> L-Carnitine [periplasm] | several | - | - | -
Carnitine/butyrobetaine antiporter, periplasmatic | L-Carnitine [periplasm] + gamma-butyrobetaine [cytosol] <=> L-Carnitine [cytosol] + gamma-butyrobetaine [periplasm] | several | - | - | -
gamma-butyrobetaine diffusion extracellular to periplasm | gamma-butyrobetaine [extracellular space] <=> gamma-butyrobetaine [periplasm] | several | - | - | -
beta-glucuronidase reaction product export cerivastatin-M1, periplasmatic | cerivastatin-M1 [cytosol] => cerivastatin-M1 [periplasm] | several | - | - | -
cerivastatin-M1 diffusion extracellular to periplasm | cerivastatin-M1 [extracellular space] <=> cerivastatin-M1 [periplasm] | several | - | - | -
beta-glucuronidase reaction product export cerivastatin-M23, periplasmatic | cerivastatin-M23 [cytosol] => cerivastatin-M23 [periplasm] | several | - | - | -
cerivastatin-M23 diffusion extracellular to periplasm | cerivastatin-M23 [extracellular space] <=> cerivastatin-M23 [periplasm] | several | - | - | -
cytosine diffusion extracellular to periplasm | cytosine [extracellular space] <=> cytosine [periplasm] | several | - | - | -
cytosine transport in via proton symport, periplasmatic | cytosine [periplasm] + H+ [periplasm] => cytosine [cytosol] + H+ [cytosol] | several | - | - | -
crotonobetaine diffusion extracellular to periplasm | crotonobetaine [extracellular space] <=> crotonobetaine [periplasm] | several | - | - | -
Crotonobetaine transport, periplasmatic | crotonobetaine [cytosol] => crotonobetaine [periplasm] | several | - | - | -

Subsystem: Transport, periplasmatic